A KEGG organism pathway
Organism: Ehrlichia chaffeensis Saint Vincent (Prokaryotes > Bacteria > Alphaproteobacteria > Ehrlichia)
Projected from a reference pathway through KEGG orthologs, so not all of it need apply to this organism.

## Reaction sequence 1
(1) D-Fructose 6-phosphate + D-Glyceraldehyde 3-phosphate <=> D-Erythrose 4-phosphate + D-Xylulose 5-phosphate (R01067, EC 2.2.1.1). Catalysed by transketolase: tkt (ECHSTV_0647).
(2) D-Erythrose 4-phosphate + D-Fructose 6-phosphate <=> Sedoheptulose 7-phosphate + D-Glyceraldehyde 3-phosphate. Sedoheptulose 7-phosphate + D-Glyceraldehyde 3-phosphate <=> D-Erythrose 4-phosphate + D-Fructose 6-phosphate (R08575, EC 2.2.1.2). Catalysed by transaldolase: ECHSTV_0540.
(3) Sedoheptulose 7-phosphate + D-Glyceraldehyde 3-phosphate <=> D-Ribose 5-phosphate + D-Xylulose 5-phosphate (R01641, EC 2.2.1.1). Catalysed by transketolase: tkt.
(4) D-Xylulose 5-phosphate <=> D-Ribulose 5-phosphate. D-Ribulose 5-phosphate <=> D-Xylulose 5-phosphate (R01529, EC 5.1.3.1). Catalysed by ribulose-phosphate 3-epimerase: rpe (ECHSTV_0983).
(5) D-Ribulose 5-phosphate <=> D-Ribose 5-phosphate. D-Ribose 5-phosphate <=> D-Ribulose 5-phosphate (R01056, EC 5.3.1.6). Catalysed by ribose 5-phosphate isomerase B: rpiB (ECHSTV_0484).

## Reaction sequence 2
(1) Oxaloacetate + Acetyl-CoA <=> Citrate. Citrate + CoA <=> Acetyl-CoA + H2O + Oxaloacetate (R00351, EC 2.3.3.1). Catalysed by citrate synthase: gltA (ECHSTV_0956).
(2) Citrate => Isocitrate. Citrate <=> cis-Aconitate + H2O (R01325, EC 4.2.1.3). Catalysed by aconitate hydratase A / 2-methylisocitrate dehydratase: ECHSTV_0136. Then: Isocitrate <=> cis-Aconitate + H2O (R01900, EC 4.2.1.3). Catalysed by aconitate hydratase A / 2-methylisocitrate dehydratase: ECHSTV_0136. Alternatively: Citrate <=> Isocitrate (R01324, EC 4.2.1.3). Catalysed by aconitate hydratase A / 2-methylisocitrate dehydratase: ECHSTV_0136.
(3) Isocitrate => 2-Oxoglutarate. Isocitrate + NADP+ <=> Oxalosuccinate + NADPH + H+ (R01899, EC 1.1.1.42). Catalysed by isocitrate dehydrogenase: icd (ECHSTV_0069). Then: Oxalosuccinate <=> 2-Oxoglutarate + CO2 (R00268, EC 1.1.1.42). Catalysed by isocitrate dehydrogenase: icd. Alternatively: Isocitrate + NADP+ <=> 2-Oxoglutarate + CO2 + NADPH + H+ (R00267, EC 1.1.1.42). Catalysed by isocitrate dehydrogenase: icd.

## Reaction sequence 3
(1) (S)-Malate <=> Pyruvate + CO2. (S)-Malate + NADP+ <=> Pyruvate + CO2 + NADPH + H+ (R00216, EC 1.1.1.40). Catalysed by malate dehydrogenase (oxaloacetate-decarboxylating)(NADP+): tme (ECHSTV_0904).
(2) Pyruvate => Phosphoenolpyruvate. ATP + Pyruvate + Orthophosphate <=> AMP + Phosphoenolpyruvate + Diphosphate (R00206, EC 2.7.9.1). Catalysed by pyruvate, orthophosphate dikinase: ppdK (ECHSTV_0767).

## Reaction sequence 4 (genes listed for only part of it)
(1) CO2 + D-Ribulose 1,5-bisphosphate => 3-Phospho-D-glycerate. Reaction R00024. No gene is listed for this step.
(2) 3-Phospho-D-glycerate <=> 3-Phospho-D-glyceroyl phosphate. ATP + 3-Phospho-D-glycerate <=> ADP + 3-Phospho-D-glyceroyl phosphate (R01512, EC 2.7.2.3). Catalysed by phosphoglycerate kinase: ECHSTV_1007.
(3) 3-Phospho-D-glyceroyl phosphate <=> D-Glyceraldehyde 3-phosphate. D-Glyceraldehyde 3-phosphate + Orthophosphate + NAD+ <=> 3-Phospho-D-glyceroyl phosphate + NADH + H+ (R01061, EC 1.2.1.12). Catalysed by glyceraldehyde 3-phosphate dehydrogenase (phosphorylating): gap (ECHSTV_0021).
(4) D-Glyceraldehyde 3-phosphate <=> Glycerone phosphate (R01015, EC 5.3.1.1). Catalysed by triosephosphate isomerase (TIM): tpiA (ECHSTV_0476).
(5) D-Glyceraldehyde 3-phosphate + Glycerone phosphate <=> D-Fructose 1,6-bisphosphate. Reaction R01068. No gene is listed for this step.
(6) D-Fructose 1,6-bisphosphate => D-Fructose 6-phosphate. D-Fructose 1,6-bisphosphate + H2O <=> D-Fructose 6-phosphate + Orthophosphate (R00762, EC 3.1.3.11). Catalysed by fructose-1,6-bisphosphatase II: glpX (ECHSTV_0742).
(7) D-Fructose 6-phosphate + D-Glyceraldehyde 3-phosphate <=> D-Erythrose 4-phosphate + D-Xylulose 5-phosphate. Reaction R01067 (tkt), as in step 1 of reaction sequence 1.
(8) D-Erythrose 4-phosphate + Glycerone phosphate => Sedoheptulose 1,7-bisphosphate. Reaction R01829. No gene is listed for this step.
(9) From the product of step 7: D-Erythrose 4-phosphate + D-Fructose 6-phosphate <=> Sedoheptulose 7-phosphate + D-Glyceraldehyde 3-phosphate. Reaction R08575 (ECHSTV_0540), as in step 2 of reaction sequence 1.
(10) From the product of step 8: Sedoheptulose 1,7-bisphosphate => Sedoheptulose 7-phosphate. Reaction R01845. No gene is listed for this step.
(11) Sedoheptulose 7-phosphate + D-Glyceraldehyde 3-phosphate <=> D-Ribose 5-phosphate + D-Xylulose 5-phosphate. Reaction R01641 (tkt), as in step 3 of reaction sequence 1.
(12) D-Ribose 5-phosphate <=> D-Ribulose 5-phosphate. Reaction R01056 (rpiB), as in step 5 of reaction sequence 1.
(13) From the product of step 11: D-Xylulose 5-phosphate <=> D-Ribulose 5-phosphate. Reaction R01529 (rpe), as in step 4 of reaction sequence 1.
(14) D-Ribulose 5-phosphate => D-Ribulose 1,5-bisphosphate. Reaction R01523. No gene is listed for this step.

## Reaction sequence 5
(1) Acetyl-CoA + Oxaloacetate <=> Citrate. Reaction R00351 (gltA), as in step 1 of reaction sequence 2.
(2) Citrate => Isocitrate. Reaction R01325 (ECHSTV_0136), as in step 2 of reaction sequence 2. Then: Reaction R01900 (ECHSTV_0136), as in step 2 of reaction sequence 2. Alternatively: Reaction R01324 (ECHSTV_0136), as in step 2 of reaction sequence 2.
(3) Isocitrate => 2-Oxoglutarate. Reaction R01899 (icd), as in step 3 of reaction sequence 2. Then: Reaction R00268 (icd), as in step 3 of reaction sequence 2. Alternatively: Reaction R00267 (icd), as in step 3 of reaction sequence 2.
(4) 2-Oxoglutarate + Enzyme N6-(lipoyl)lysine => [Dihydrolipoyllysine-residue succinyltransferase] S-succinyldihydrolipoyllysine. 2-Oxoglutarate + Thiamin diphosphate <=> 3-Carboxy-1-hydroxypropyl-ThPP + CO2 (R00621, EC 1.2.4.2). Catalysed by 2-oxoglutarate dehydrogenase E1 component: sucA (ECHSTV_0305). Then: 3-Carboxy-1-hydroxypropyl-ThPP + Enzyme N6-(lipoyl)lysine <=> [Dihydrolipoyllysine-residue succinyltransferase] S-succinyldihydrolipoyllysine + Thiamin diphosphate (R03316, EC 1.2.4.2). Catalysed by 2-oxoglutarate dehydrogenase E1 component: sucA. Alternatively: 2-Oxoglutarate + Enzyme N6-(lipoyl)lysine <=> [Dihydrolipoyllysine-residue succinyltransferase] S-succinyldihydrolipoyllysine + CO2 (R01700, EC 1.2.4.2). Catalysed by 2-oxoglutarate dehydrogenase E1 component: sucA.
(5) [Dihydrolipoyllysine-residue succinyltransferase] S-succinyldihydrolipoyllysine => Succinyl-CoA + Enzyme N6-(dihydrolipoyl)lysine. Succinyl-CoA + Enzyme N6-(dihydrolipoyl)lysine <=> CoA + [Dihydrolipoyllysine-residue succinyltransferase] S-succinyldihydrolipoyllysine (R02570, EC 2.3.1.61). Catalysed by 2-oxoglutarate dehydrogenase E2 component (dihydrolipoamide succinyltransferase): sucB (ECHSTV_0109).
(6) Enzyme N6-(dihydrolipoyl)lysine => Enzyme N6-(lipoyl)lysine. Enzyme N6-(dihydrolipoyl)lysine + NAD+ <=> Enzyme N6-(lipoyl)lysine + NADH + H+ (R07618, EC 1.8.1.4). Catalysed by dihydrolipoyl dehydrogenase: ECHSTV_0167, ECHSTV_0603.
(7) Succinyl-CoA <=> Succinate. ATP + Succinate + CoA <=> ADP + Orthophosphate + Succinyl-CoA (R00405, EC 6.2.1.5). Catalysed by succinyl-CoA synthetase alpha subunit: ECHSTV_0177; succinyl-CoA synthetase beta subunit: sucC (ECHSTV_0178).
(8) Succinate <=> Fumarate. Quinone + Succinate <=> Hydroquinone + Fumarate (R02164, EC 1.3.5.1). Catalysed by succinate dehydrogenase flavoprotein subunit: sdhA (ECHSTV_0784); succinate dehydrogenase iron-sulfur subunit: ECHSTV_0783.
(9) Fumarate <=> (S)-Malate. (S)-Malate <=> Fumarate + H2O (R01082, EC 4.2.1.2). Catalysed by fumarate hydratase, class II: fumC (ECHSTV_0726).
(10) (S)-Malate <=> Oxaloacetate. (S)-Malate + NAD+ <=> Oxaloacetate + NADH + H+ (R00342, EC 1.1.1.37). Catalysed by malate dehydrogenase: mdh (ECHSTV_0481).

## Reaction sequence 6 (genes listed for only part of it)
(1) Glycerone phosphate <=> D-Glyceraldehyde 3-phosphate. Reaction R01015 (tpiA), as in step 4 of reaction sequence 4.
(2) D-Glyceraldehyde 3-phosphate <=> 3-Phospho-D-glyceroyl phosphate. Reaction R01061 (gap), as in step 3 of reaction sequence 4.
(3) 3-Phospho-D-glyceroyl phosphate <=> 3-Phospho-D-glycerate. Reaction R01512 (ECHSTV_1007), as in step 2 of reaction sequence 4.
(4) 3-Phospho-D-glycerate <=> 2-Phospho-D-glycerate. 2-Phospho-D-glycerate <=> 3-Phospho-D-glycerate (R01518, EC 5.4.2.12). Catalysed by 2,3-bisphosphoglycerate-independent phosphoglycerate mutase: gpmI (ECHSTV_0606).
(5) 2-Phospho-D-glycerate <=> Phosphoenolpyruvate. 2-Phospho-D-glycerate <=> Phosphoenolpyruvate + H2O (R00658, EC 4.2.1.11). Catalysed by enolase 1/2/3: eno (ECHSTV_0569).
(6) Phosphoenolpyruvate => Pyruvate. Reaction R00200. No gene is listed for this step.

## Further reactions
* Propanoyl-CoA => (S)-Methylmalonyl-CoA. ATP + Propanoyl-CoA + HCO3- <=> ADP + Orthophosphate + (S)-Methylmalonyl-CoA (R01859, EC 6.4.1.3). Catalysed by propionyl-CoA carboxylase alpha subunit: pccA (ECHSTV_0624); propionyl-CoA carboxylase beta subunit: ECHSTV_0523.
* (S)-3-Hydroxybutanoyl-CoA <=> Acetoacetyl-CoA. (S)-3-Hydroxybutanoyl-CoA + NAD+ <=> Acetoacetyl-CoA + NADH + H+ (R01975, EC 1.1.1.35). Catalysed by 3-hydroxyacyl-CoA dehydrogenase: ECHSTV_0533.
* Glycine => L-Serine. 5,10-Methylenetetrahydrofolate + Glycine + H2O <=> Tetrahydrofolate + L-Serine (R00945, EC 2.1.2.1). Catalysed by glycine hydroxymethyltransferase: ECHSTV_0787.
* Glycine => Ammonia. Glycine + Tetrahydrofolate + NAD+ <=> 5,10-Methylenetetrahydrofolate + Ammonia + CO2 + NADH + H+ (R01221, EC 1.4.1.27). Catalysed by dihydrolipoyl dehydrogenase: ECHSTV_0167, ECHSTV_0603.
* 10-Formyltetrahydrofolate => 5,10-Methenyltetrahydrofolate. 5,10-Methenyltetrahydrofolate + H2O <=> 10-Formyltetrahydrofolate + H+ (R01655, EC 3.5.4.9). Catalysed by methylenetetrahydrofolate dehydrogenase (NADP+) / methenyltetrahydrofolate cyclohydrolase: ECHSTV_0775.
* 5,10-Methenyltetrahydrofolate => 5,10-Methylenetetrahydrofolate. 5,10-Methylenetetrahydrofolate + NADP+ <=> 5,10-Methenyltetrahydrofolate + NADPH (R01220, EC 1.5.1.5). Catalysed by methylenetetrahydrofolate dehydrogenase (NADP+) / methenyltetrahydrofolate cyclohydrolase: ECHSTV_0775.
* Dihydrolipoylprotein => Lipoylprotein. Dihydrolipoylprotein + NAD+ <=> Lipoylprotein + NADH + H+ (R03815, EC 1.8.1.4). Catalysed by dihydrolipoyl dehydrogenase: ECHSTV_0167, ECHSTV_0603.
* D-Ribose 5-phosphate <=> 5-Phospho-alpha-D-ribose 1-diphosphate. ATP + D-Ribose 5-phosphate <=> AMP + 5-Phospho-alpha-D-ribose 1-diphosphate (R01049, EC 2.7.6.1). Catalysed by ribose-phosphate pyrophosphokinase: prs (ECHSTV_0140).
* (Z)-But-2-ene-1,2,3-tricarboxylate <=> (2S,3R)-3-Hydroxybutane-1,2,3-tricarboxylate. (2S,3R)-3-Hydroxybutane-1,2,3-tricarboxylate <=> (Z)-But-2-ene-1,2,3-tricarboxylate + H2O (R04425, EC 4.2.1.99). Catalysed by aconitate hydratase A / 2-methylisocitrate dehydratase: ECHSTV_0136.
* Pyruvate => Acetyl-CoA. Pyruvate + CoA + NAD+ <=> Acetyl-CoA + CO2 + NADH + H+ (R00209, EC 1.2.1.104). Catalysed by pyruvate dehydrogenase E1 component subunit alpha: pdhA (ECHSTV_0863); pyruvate dehydrogenase E1 component subunit beta: ECHSTV_0929; dihydrolipoyl dehydrogenase: ECHSTV_0167, ECHSTV_0603; pyruvate dehydrogenase E2 component (dihydrolipoyllysine-residue acetyltransferase): ECHSTV_0969.
* 2-Oxoglutarate => Succinyl-CoA. 2-Oxoglutarate + CoA + NAD+ <=> Succinyl-CoA + CO2 + NADH + H+ (R08549, EC 1.2.1.105). Catalysed by 2-oxoglutarate dehydrogenase E1 component: sucA; dihydrolipoyl dehydrogenase: ECHSTV_0167, ECHSTV_0603; 2-oxoglutarate dehydrogenase E2 component (dihydrolipoamide succinyltransferase): sucB.

This pathway is Carbon metabolism - Ehrlichia chaffeensis Saint Vincent.
KEGG pathway echv01200
Class: Pathway map

Carbon metabolism is the most basic aspect of life. This map presents an overall view of central carbon metabolism, where the number of carbons is shown for each compound denoted by a circle, excluding a cofactor (CoA, CoM, THF, or THMPT) that is replaced by an asterisk. The map contains carbon utilization pathways of glycolysis (map00010), pentose phosphate pathway (map00030), and citrate cycle (map00020), and six known carbon fixation pathways (map00710 and map00720) as well as some pathways of methane metabolism (map00680). The six carbon fixation pathways are: (1) reductive pentose phosphate cycle (Calvin cycle) in plants and cyanobacteria that perform oxygenic photosynthesis, (2) reductive citrate cycle in photosynthetic green sulfur bacteria and some chemolithoautotrophs, (3) 3-hydroxypropionate bi-cycle in photosynthetic green nonsulfur bacteria, two variants of 4-hydroxybutyrate pathways in Crenarchaeota called (4) hydroxypropionate-hydroxybutyrate cycle and (5) dicarboxylate-hydroxybutyrate cycle, and (6) reductive acetyl-CoA pathway in methanogenic bacteria.

## Modules complete in this genome
* Citrate cycle, first carbon oxidation, oxaloacetate => 2-oxoglutarate (M00010)
* PRPP biosynthesis, ribose-5P => PRPP (M00005)
* Pentose phosphate pathway, non-oxidative phase, fructose-6P => ribose-5P (M00007)
* Pyruvate oxidation, pyruvate => acetyl-CoA (M00307)
* CAM (Crassulacean acid metabolism), light (M00169)
